Pantothenate and CoA biosynthesis in Streptomyces albidoflavus
Subsystem of 1886.0 (lanl/friendlyNets), a genome-scale metabolic model of Streptomyces albidoflavus. It holds 13 reactions and 11 genes.
The model file names no subsystems; reactions are grouped by the subsystem or pathway that their identifiers have in BiGG, VMH, KEGG or MetaCyc, so a group may be only a fragment of its pathway.

1. CoA:apo-[acyl-carrier-protein] pantetheinephosphotransferase (rxn06023_c0), EC 2.7.8.-, 2.7.8.7
   apo-ACP + CoA <=> Adenosine 3-5-bisphosphate + ACP  (cytosol)
   Genes: QXQ25174.1

2. ATP:pantothenate 4'-phosphotransferase (rxn12510_c0), EC 2.7.1.33
   PAN + ATP => ADP + H+ + 4-phosphopantothenate  (cytosol)
   Genes: QXQ25436.1 or QXQ25183.1

3. (R)-4'-Phosphopantothenate:L-cysteine ligase (rxn09177_c0), EC 6.3.2.5
   CTP + 4-phosphopantothenate + L-Cysteine => (R)-4'-Phosphopantothenoyl-L-cysteine + PPi + CMP + 2 H+  (cytosol)
   Genes: QXQ23697.1

4. N-[(R)-4'-Phosphopantothenoyl]-L-cysteine carboxy-lyase (rxn02341_c0), EC 4.1.1.36
   H+ + (R)-4'-Phosphopantothenoyl-L-cysteine => CO2 + Phosphopantetheine  (cytosol)
   Genes: QXQ23697.1

5. ATP:pantetheine-4'-phosphate adenylyltransferase (rxn02175_c0), EC 2.7.7.3
   Phosphopantetheine + ATP => PPi + Dephospho-CoA  (cytosol)
   Genes: QXQ29016.1

6. ATP:dephospho-CoA 3'-phosphotransferase (rxn00100_c0), EC 2.7.1.24
   Dephospho-CoA + ATP => ADP + CoA + H+  (cytosol)
   Genes: QXQ24143.1

7. (R)-4'-Phosphopantothenate:L-cysteine ligase (rxn12512_c0), EC 6.3.2.5, 6.3.2.51
   ATP + L-Cysteine + 4-phosphopantothenate => PPi + AMP + 2 H+ + (R)-4'-Phosphopantothenoyl-L-cysteine  (cytosol)
   Genes: QXQ23697.1

8. ATP:pantothenate 4'-phosphotransferase (rxn03047_c0), EC 2.7.1.33
   N-Pantothenoylcysteine + ATP => ADP + H+ + (R)-4'-Phosphopantothenoyl-L-cysteine  (cytosol)
   Genes: QXQ25436.1

9. (R)-Pantoate:NADP+ 2-oxidoreductase (rxn01790_c0), EC 1.1.1.169
   Pantoate + NADP <=> 2-Dehydropantoate + NADPH + H+  (cytosol)
   Genes: QXQ28768.1 or QXQ28688.1

10. 5,10-Methylenetetrahydrofolate:3-methyl-2-oxobutanoate hydroxymethyltransferase (rxn00912_c0), EC 2.1.2.11
   H2O + 3-Methyl-2-oxobutanoate + 5-10-Methylenetetrahydrofolate <=> Tetrahydrofolate + 2-Dehydropantoate  (cytosol)
   Genes: QXQ24389.1

11. ATP:pantothenate 4'-phosphotransferase (rxn02128_c0), EC 2.7.1.33, 2.7.1.34
   Pantetheine + ATP => ADP + H+ + Phosphopantetheine  (cytosol)
   Genes: QXQ25436.1 or QXQ25183.1

12. 2,3-Dihydroxy-3-methylbutanoate:NADP+ oxidoreductase (isomerizing) (rxn02186_c0), EC 1.1.1.86
   ALCTT + NADPH + H+ <=> NADP + 2,3-Dihydroxy-isovalerate  (cytosol)
   Genes: QXQ27379.1

13. 2,3-Dihydroxy-3-methylbutanoate hydro-lyase (rxn00898_c0), EC 4.2.1.9
   2,3-Dihydroxy-isovalerate => 3-Methyl-2-oxobutanoate + H2O  (cytosol)
   Genes: QXQ25410.1